Cofactor and Prosthetic Group Biosynthesis in Clostridium carboxidivorans P7
Subsystem of KBase model GCF_001038625.1, a genome-scale metabolic model of Clostridium carboxidivorans P7. It holds 5 reactions and 10 genes.
The model file names no subsystems; reactions are grouped by the subsystem or pathway that their identifiers have in BiGG, VMH, KEGG or MetaCyc, so a group may be only a fragment of its pathway.

- S-Adenosyl-L-methionine + S + Dethiobiotin => L-Methionine + H+ + BIOT + 5'-Deoxyadenosine in the cytosol. Biotin synthase (EC 2.8.1.6), encoded by Ccar_RS14070.
- NADH + H+ + 2-C-methyl-D-erythritol2-4-cyclodiphosphate => H2O + NAD + 1-Hydroxy-2-methyl-2-butenyl 4-diphosphate in the cytosol. 2C-methyl-D-erythritol 2,4 cyclodiphosphate dehydratase, encoded by Ccar_RS00870.
- ATP + L-Tyrosine + L-Cysteine + 1-deoxy-D-xylulose5-phosphate => H2O + CO2 + PPi + AMP + L-Alanine + 2 H+ + 4-Methyl-5--2-phosphoethyl-thiazole + 4-Hydroxy-benzylalcohol in the cytosol. thiazole phosphate synthesis, encoded by Ccar_RS01320 and Ccar_RS17370 and Ccar_RS23315 and Ccar_RS01325 and Ccar_RS00360 and Ccar_RS01315 and Ccar_RS07085.
- S-Adenosyl-L-methionine + 2 H+ + Cobalt-precorrin 2 <=> S-Adenosyl-homocysteine + Cobalt-precorrin 3 in the cytosol. Cobalt-precorrin-2 C(20)-methyltransferase (EC 2.1.1.151), encoded by Ccar_RS15405.
- S-Adenosyl-L-methionine + 2-Demethylmenaquinone 8 => S-Adenosyl-homocysteine + H+ + Menaquinone 8 in the cytosol. S-adenosylmethione:2-demethylmenaquinone methyltransferase, no gene assigned.